Phosphate and sulfur in an organism or community that the file does not name
Subsystem of Model Exported from COBRA Toolbox (MM-Laboratory/Levan_Hyaluron_Co-Production_GEM), a genome-scale metabolic model of an organism or community that the file does not name. It holds 13 reactions and 7 genes.

1. alkaline phosphatase Dihydroneopterin, EC 3.1.3.1
   2 Amino 4 hydroxy 6 erythro 1 2 3 trihydroxypropyl dihydropteridine triphosphate + 3 H2O => 2 Amino 4 hydroxy 6 D erythro 1 2 3 trihydroxypropyl 7 8 dihydropteridine + 2 H + 3 Phosphate  (cytoplasm or Unknown)
   Genes: BG10183 or BG10697

2. alkaline phosphatase
   Dihydroxyacetone_phosphate + H2O <=> Dihydroxyacetone + Phosphate  (cytoplasm or Unknown)
   Genes: BG10183 or BG10697

3. fmnRD dependent monooxygenase methanesulfonate, EC 1.14.14.5
   flavin mononucleotide reduced + Methanesulfonate + O2 => Formaldehyde + flavin_mononucleotide + H2O + H + Sulfite  (cytoplasm or Unknown)
   Genes: BG10658

4. sulfite reductase NADPH2, EC 1.8.1.2
   3 H2O + Hydrogen_sulfide + 3 NADP+ <=> 4 H + 3 Nicotinamide adenine dinucleotide phosphate reduced + Sulfite  (cytoplasm or Unknown)
   Genes: BG14099 or BG14100

5. FMN dependent monooxygenase ethanesulfonate
   ethanesulfonate + flavin mononucleotide reduced + O2 => Acetaldehyde + flavin_mononucleotide + H2O + H + Sulfite  (cytoplasm or Unknown)
   Genes: BG10658

6. FMN dependent monooxygenase butanesulfonate, EC 1.14.14.34, 1.14.14.5, 1.14.14.
   butanesulfonate + flavin mononucleotide reduced + O2 => Butanal + flavin_mononucleotide + H2O + H + Sulfite  (cytoplasm or Unknown)
   Genes: BG10658

7. FMN dependent monooxygenase hexanesulfonate
   flavin mononucleotide reduced + hexanesulfonate + O2 => flavin_mononucleotide + H2O + H + hexanal + Sulfite  (cytoplasm or Unknown)
   Genes: BG10658

8. FMN dependent monooxygenase taurine, EC 1.14.14.5
   flavin mononucleotide reduced + O2 + Taurine => Aminoacetaldehyde + flavin_mononucleotide + H2O + H + Sulfite  (cytoplasm or Unknown)
   Genes: BG10658

9. FMN dependent monooxygenase sulfoacetate
   flavin mononucleotide reduced + O2 + Sulfoacetate => flavin_mononucleotide + Glyoxylate + H2O + H + Sulfite  (cytoplasm or Unknown)
   Genes: BG10658

10. FMN dependent monooxygenase isethionate
   flavin mononucleotide reduced + Isethionate + O2 => flavin_mononucleotide + Glycolaldehyde + H2O + H + Sulfite  (cytoplasm or Unknown)
   Genes: BG10658

11. inorganic diphosphatase, EC 3.6.1.1
   H2O + Diphosphate => H + 2 Phosphate  (cytoplasm or Unknown)
   Genes: BG10014

12. sulfate adenylyltransferase
   ATP + H + Sulfate <=> Adenosine 5 phosphosulfate + Diphosphate  (cytoplasm or Unknown)
   Genes: BG13378

13. Trimetaphosphate hydrolase
   H2O + Trimetaphosphate => H + Inorganic_triphosphate  (cytoplasm or Unknown)